AGORA2 Helicobacter pylori Hp A 20: Pentose and glucuronate interconversions
Organism: Helicobacter pylori Hp A 20
6 reactions and 7 genes.
Reactions are grouped by the subsystem they have in other AGORA2 strains.

reaction | equation | compartment | EC | gene rule | PMID
ARAI: L-arabinose isomerase | L-arabinose ⇌ L-Ribulose | cytoplasm | 5.3.1.4 | AYS74_RS00590 | -
DDGLK: 2-dehydro-3-deoxygluconokinase | 2-Dehydro-3-deoxy-D-gluconate + ATP → 2-Dehydro-3-deoxy-D-gluconate 6-phosphate + ADP + proton | cytoplasm | 2.7.1.178, 2.7.1.45 | AYS74_RS05090 | -
DRIBI: D ribose aldose ketose isomerase | D-ribose ⇌ D-ribulose | cytoplasm | - | AYS74_RS06880 | -
GLHAH: D-Galactono-1,4-lactone hydroxyacylhydrolase | gamma-D-Galactonolactone + Water ⇌ D-Galactonate + proton | cytoplasm | - | WP_000174008.1 | -
RB5PE: L-ribulose-5-phosphate 3-epimerase | L-Ribulose 5-phosphate ⇌ L-Xylulose 5-phosphate | cytoplasm | - | 992037.3.13_38.peg | -
XYLI1: xylose isomerase | aldehydo-D-xylose ⇌ D-xylulose | cytoplasm | 5.3.1.5 | AYS74_RS06230 or WP_000957620.1 | -